Organism: Escherichia coli DORA_B_14
Category: Metabolite Pathway / Metabolic
Propagated by homology from SMP0641557

## Description
Phospholipids are membrane components in E. coli. The major phospholipids of E. coli are phosphatidylethanolamine, phosphatidylglycerol, and cardiolipin. All phospholipids contain sn-glycerol-3-phosphate esterified with fatty acids at the sn-1 and sn-2 positions. The reaction starts from a glycerone phosphate (dihydroxyacetone phosphate) produced in glycolysis. The glycerone phosphate is transformed into an sn-glycerol 3-phosphate (glycerol 3 phosphate) by NADPH-driven glycerol-3-phosphate dehydrogenase. sn-Glycerol 3-phosphate is transformed to a 1-acyl-sn-glycerol 3-phosphate (lysophosphatidic acid). This can be achieved by an sn-glycerol-3-phosphate acyltransferase that interacts either with a long-chain acyl-CoA or with an acyl-[acp]. The 1-acyl-sn-glycerol 3-phosphate is transformed into a 1,2-diacyl-sn-glycerol 3-phosphate (phosphatidic acid) through a 1-acylglycerol-3-phosphate O-acyltransferase. This compound is then converted into a CPD-diacylglycerol through a CTP phosphatidate cytididyltransferase. CPD-diacylglycerol can be transformed either into an L-1-phosphatidylserine or an L-1-phosphatidylglycerol-phosphate through a phosphatidylserine synthase or a phosphatidylglycerophosphate synthase, respectively. The L-1-phosphatidylserine transforms into L-1-phosphatidylethanolamine through a phosphatidylserine decarboxylase. On the other hand, L-1-phosphatidylglycerol-phosphate gets transformed into an L-1-phosphatidyl-glycerol through a phosphatidylglycerophosphatase. These 2 products combine to produce a cardiolipin and an ethanolamine. The L-1 phosphatidyl-glycerol can also interact with cardiolipin synthase resulting in a glycerol and a cardiolipin.

## References
PMID 8041620, PMID 9278503, PMID 16738553, PMID 10074094, PMID 6251087, PMID 6997313, PMID 1557036, PMID 2995358, PMID 2002065, PMID 9205837, PMID 3042771, PMID 7610040, PMID 2846511, PMID 8940025, PMID 9097039, PMID 2846510, PMID 8905232

Pathway: Cardiolipin Biosynthesis CL(i-19:0/14:0(3-OH)/i-19:0/14:0(3-OH)) (SMP0671961)